One subsystem of TRUNC_070 (petemeng/metagenomics-best-practices), a genome-scale metabolic model of an organism or community that the file does not name: 41 reactions and 2 genes.

reaction | equation | compartment | EC | gene rule | PMID
ATP:D-glucose 6-phosphotransferase | ATP + D-Glucose => H+ + ADP + D-glucose-6-phosphate | cytosol | 2.7.1.1, 2.7.1.2 | TRUNC_070__k141_12914_18 | -
D-glucose-6-phosphate aldose-ketose-isomerase | D-glucose-6-phosphate <=> D-fructose-6-phosphate | cytosol | 5.3.1.9 | TRUNC_070__k141_56029_10 | -
beta-D-Glucose 6-phosphate ketol-isomerase | beta-D-Glucose 6-phosphate <=> D-fructose-6-phosphate | cytosol | 5.3.1.9 | TRUNC_070__k141_56029_10 | -
alpha-D-Glucose 6-phosphate ketol-isomerase | D-glucose-6-phosphate <=> beta-D-Glucose 6-phosphate | cytosol | 5.3.1.9 | TRUNC_070__k141_56029_10 | -
ITP:D-glucose 6-phosphotransferase | D-Glucose + ITP => H+ + D-glucose-6-phosphate + IDP | cytosol | 2.7.1.1, 2.7.1.2 | TRUNC_070__k141_12914_18 | -
ATP:D-fructose 6-phosphotransferase | ATP + D-Fructose => H+ + ADP + D-fructose-6-phosphate | cytosol | 2.7.1.1, 2.7.1.2 | TRUNC_070__k141_12914_18 | -
ITP:D-fructose 6-phosphotransferase | ITP + D-Fructose => H+ + IDP + D-fructose-6-phosphate | cytosol | 2.7.1.1, 2.7.1.2 | TRUNC_070__k141_12914_18 | -
dATP:D-glucose 6-phosphotransferase | D-Glucose + dATP => H+ + D-glucose-6-phosphate + dADP | cytosol | 2.7.1.1, 2.7.1.2 | TRUNC_070__k141_12914_18 | -
dATP:D-fructose 6-phosphotransferase | D-Fructose + dATP => H+ + D-fructose-6-phosphate + dADP | cytosol | 2.7.1.1, 2.7.1.2 | TRUNC_070__k141_12914_18 | -
ATP:D-mannose 6-phosphotransferase | ATP + D-Mannose => H+ + ADP + D-mannose-6-phosphate | cytosol | 2.7.1.1, 2.7.1.2 | TRUNC_070__k141_12914_18 | -
ITP:D-mannose 6-phosphotransferase | ITP + D-Mannose => H+ + IDP + D-mannose-6-phosphate | cytosol | 2.7.1.1, 2.7.1.2 | TRUNC_070__k141_12914_18 | -
dATP:D-mannose 6-phosphotransferase | dATP + D-Mannose => H+ + D-mannose-6-phosphate + dADP | cytosol | 2.7.1.1, 2.7.1.2 | TRUNC_070__k141_12914_18 | -
ATP:beta-D-glucose 6-phosphotransferase | ATP + beta-D-Glucose => H+ + ADP + beta-D-Glucose 6-phosphate | cytosol | 2.7.1.1, 2.7.1.2 | TRUNC_070__k141_12914_18 | -
ATP:D-glucosamine 6-phosphotransferase | ATP + GLUM => H+ + ADP + D-Glucosamine phosphate | cytosol | 2.7.1.1, 2.7.1.2 | TRUNC_070__k141_12914_18 | -
ITP:D-glucosamine 6-phosphotransferase | ITP + GLUM => H+ + IDP + D-Glucosamine phosphate | cytosol | 2.7.1.1, 2.7.1.2 | TRUNC_070__k141_12914_18 | -
dATP:D-glucosamine 6-phosphotransferase | dATP + GLUM => H+ + D-Glucosamine phosphate + dADP | cytosol | 2.7.1.1, 2.7.1.2 | TRUNC_070__k141_12914_18 | -
ATP:D-hexose 6-phosphotransferase | ATP + D-Hexose => ADP + D-Hexose 6-phosphate | cytosol | 2.7.1.1, 2.7.1.2 | TRUNC_070__k141_12914_18 | -
ITP:D-hexose 6-phosphotransferase | ITP + D-Hexose => IDP + D-Hexose 6-phosphate | cytosol | 2.7.1.1, 2.7.1.2 | TRUNC_070__k141_12914_18 | -
dATP:D-hexose 6-phosphotransferase | dATP + D-Hexose => dADP + D-Hexose 6-phosphate | cytosol | 2.7.1.1, 2.7.1.2 | TRUNC_070__k141_12914_18 | -
ATP:D-hexose 6-phosphotransferase | ATP + Sorbitol => H+ + ADP + Sorbitol 6-phosphate | cytosol | 2.7.1.1, 2.7.1.2 | TRUNC_070__k141_12914_18 | -
ITP:D-hexose 6-phosphotransferase | ITP + Sorbitol => H+ + IDP + Sorbitol 6-phosphate | cytosol | 2.7.1.1, 2.7.1.2 | TRUNC_070__k141_12914_18 | -
dATP:D-hexose 6-phosphotransferase | dATP + Sorbitol => H+ + dADP + Sorbitol 6-phosphate | cytosol | 2.7.1.1, 2.7.1.2 | TRUNC_070__k141_12914_18 | -
ITP:D-glucose 6-phosphotransferase | ITP + ALPHA-D-GLUCOSE => H+ + IDP + 6-O-phosphonato-alpha-D-glucopyranose | cytosol | 2.7.1.1, 2.7.1.2 | TRUNC_070__k141_12914_18 | -
alpha-D-Glucose 6-phosphate ketol-isomerase | 6-O-phosphonato-alpha-D-glucopyranose <=> 6-O-phosphonato-beta-D-fructofuranose | cytosol | 5.3.1.9 | TRUNC_070__k141_56029_10 | -
ITP:D-glucose 6-phosphotransferase | ITP + beta-D-Glucose => H+ + IDP + beta-D-Glucose 6-phosphate | cytosol | 2.7.1.1, 2.7.1.2 | TRUNC_070__k141_12914_18 | -
ATP:D-fructose 6-phosphotransferase | ATP + D-Fructose => H+ + ADP + 6-O-phosphonato-beta-D-fructofuranose | cytosol | 2.7.1.1, 2.7.1.2 | TRUNC_070__k141_12914_18 | -
ITP:D-fructose 6-phosphotransferase | ITP + D-Fructose => H+ + IDP + 6-O-phosphonato-beta-D-fructofuranose | cytosol | 2.7.1.1, 2.7.1.2 | TRUNC_070__k141_12914_18 | -
dATP:D-glucose 6-phosphotransferase | dATP + ALPHA-D-GLUCOSE => H+ + dADP + 6-O-phosphonato-alpha-D-glucopyranose | cytosol | 2.7.1.1, 2.7.1.2 | TRUNC_070__k141_12914_18 | -
dATP:D-glucose 6-phosphotransferase | dATP + beta-D-Glucose => H+ + dADP + beta-D-Glucose 6-phosphate | cytosol | 2.7.1.1, 2.7.1.2 | TRUNC_070__k141_12914_18 | -
dATP:D-fructose 6-phosphotransferase | D-Fructose + dATP => H+ + dADP + 6-O-phosphonato-beta-D-fructofuranose | cytosol | 2.7.1.1, 2.7.1.2 | TRUNC_070__k141_12914_18 | -
ATP:D-mannose 6-phosphotransferase | ATP + ALPHA-D-MANNOSE => H+ + ADP + D-mannose-6-phosphate | cytosol | 2.7.1.1, 2.7.1.2 | TRUNC_070__k141_12914_18 | -
ATP:D-mannose 6-phosphotransferase | ATP + beta-D-Mannose => H+ + ADP + D-mannose-6-phosphate | cytosol | 2.7.1.1, 2.7.1.2 | TRUNC_070__k141_12914_18 | -
ITP:D-mannose 6-phosphotransferase | ITP + ALPHA-D-MANNOSE => H+ + IDP + D-mannose-6-phosphate | cytosol | 2.7.1.1, 2.7.1.2 | TRUNC_070__k141_12914_18 | -
ITP:D-mannose 6-phosphotransferase | ITP + beta-D-Mannose => H+ + IDP + D-mannose-6-phosphate | cytosol | 2.7.1.1, 2.7.1.2 | TRUNC_070__k141_12914_18 | -
dATP:D-mannose 6-phosphotransferase | dATP + ALPHA-D-MANNOSE => H+ + D-mannose-6-phosphate + dADP | cytosol | 2.7.1.1, 2.7.1.2 | TRUNC_070__k141_12914_18 | -
dATP:D-mannose 6-phosphotransferase | dATP + beta-D-Mannose => H+ + D-mannose-6-phosphate + dADP | cytosol | 2.7.1.1, 2.7.1.2 | TRUNC_070__k141_12914_18 | -
ATP:alpha-D-glucose 6-phosphotransferase | ATP + ALPHA-D-GLUCOSE => H+ + ADP + 6-O-phosphonato-alpha-D-glucopyranose | cytosol | 2.7.1.1, 2.7.1.2 | TRUNC_070__k141_12914_18 | -
ATP:D-glucosamine 6-phosphotransferase | ATP + beta-D-Glucosamine => H+ + ADP + D-Glucosamine phosphate | cytosol | 2.7.1.1, 2.7.1.2 | TRUNC_070__k141_12914_18 | -
ITP:D-glucosamine 6-phosphotransferase | ITP + beta-D-Glucosamine => H+ + IDP + D-Glucosamine phosphate | cytosol | 2.7.1.1, 2.7.1.2 | TRUNC_070__k141_12914_18 | -
dATP:D-glucosamine 6-phosphotransferase | dATP + beta-D-Glucosamine => H+ + D-Glucosamine phosphate + dADP | cytosol | 2.7.1.1, 2.7.1.2 | TRUNC_070__k141_12914_18 | -
ATP:D-fructose 6-phosphotransferase | ATP + FRUCTOSE => H+ + ADP + 6-O-phosphonato-beta-D-fructofuranose | cytosol | 2.7.1.1, 2.7.1.2 | TRUNC_070__k141_12914_18 | -

Genes: TRUNC_070__k141_12914_18, TRUNC_070__k141_56029_10

Subsystem: sucrose degradation III (sucrose invertase)